One subsystem of Path2Models BMID000000141226, a genome-scale metabolic model of Desulfovibrio aespoeensis (strain ATCC 700646 / DSM 10631 / Aspo-2): 23 reactions and 38 genes.
The model assigns no subsystems; reactions are grouped by the KEGG pathway of their KEGG reaction, so a group may be only a fragment of its pathway. Arrows are two-way because the pipeline did not curate directions.

reaction | equation | compartment | EC | gene rule | PMID
isocitrate hydro-lyase (cis-aconitate-forming) | H2O + cis-aconitate(3-) ⇌ isocitrate(3-) | intracellular | 4.2.1.3 | Daes_3038 | -
citrate hydro-lyase (cis-aconitate-forming) | H2O + cis-aconitate(3-) ⇌ citrate | intracellular | 4.2.1.3, 4.2.1.4 | Daes_3038 or MetaCyc_GH9Z_3096_MONOMER | -
acetyl-CoA:oxaloacetate C-acetyltransferase (thioester-hydrolysing) | H2O + acetyl-CoA(4-) + oxaloacetate ⇌ H(+) + CoA + citrate | intracellular | 2.3.3.1, 2.3.3.3, 4.1.3.7 | Daes_1042 or MetaCyc_GH9Z_1058_MONOMER | -
L-Glutamate:ammonia ligase (ADP-forming) | H(+) + L-glutamine zwitterion + ADP + phosphate ⇌ NH4(+) + ATP + L-glutamate | intracellular | 6.3.1.2 | Daes_1136 or Daes_2680 or Daes_3284 or MetaCyc_GH9Z_2734_MONOMER or MetaCyc_GH9Z_3346_MONOMER | -
L-glutamate:ferredoxin oxidoreductase (transaminating) | 2 H(+) + 2 reduced ferredoxin + 2-oxoglutarate + L-glutamine zwitterion ⇌ 2 oxidized ferredoxin + 2 L-glutamate | intracellular | 1.4.7.1 | MetaCyc_GH9Z_1998_MONOMER or MetaCyc_GH9Z_2984_MONOMER | -
glycine synthase | glycine + (6S)-5,6,7,8-tetrahydrofolate + NAD(+) ⇌ NADH(2-) + CO(2) + NH4(+) + (6R)-5,10-methylenetetrahydrofolate | intracellular | 1.4.4.2, 1.8.1.4, 2.1.2.10 | Daes_2162 or Daes_1564 or MetaCyc_GH9Z_1592_MONOMER | -
Formate:NAD+ oxidoreductase | formate + NAD(+) ⇌ NADH(2-) + CO(2) | intracellular | 1.2.1.2 | Daes_0160 or Daes_0161 or Daes_2804 or Daes_2805 or Daes_3181 or MetaCyc_GH9Z_160_MONOMER or MetaCyc_GH9Z_2860_MONOMER or MetaCyc_GH9Z_2861_MONOMER or MetaCyc_GH9Z_791_MONOMER | -
Formate:ferricytochrome-b1 oxidoreductase | H(+) + CO(2) + ferrocytochrome b1 ⇌ formate + ferricytochrome b1 | intracellular | 1.2.2.1 | MetaCyc_GH9Z_160_MONOMER or MetaCyc_GH9Z_2860_MONOMER or MetaCyc_GH9Z_2861_MONOMER | -
10-Formyltetrahydrofolate amidohydrolase | H2O + 10-formyltetrahydrofolate(2-) ⇌ H(+) + formate + (6S)-5,6,7,8-tetrahydrofolate | intracellular | 3.5.1.10 | Daes_0998 or MetaCyc_GH9Z_1014_MONOMER | -
5,10-Methylenetetrahydrofolate:glycine hydroxymethyltransferase | (6R)-5,10-methylenetetrahydrofolate + H2O + glycine ⇌ L-serine + (6S)-5,6,7,8-tetrahydrofolate | intracellular | 2.1.2.1 | Daes_2793 or Daes_1564 or MetaCyc_GH9Z_2849_MONOMER | -
L-Serine:glyoxylate aminotransferase | L-serine + glyoxylate ⇌ glycine + 3-hydroxypyruvate | intracellular | 2.6.1.45 | Daes_2793 | -
D-Glycerate:NAD+ 2-oxidoreductase | H(+) + NADH(2-) + 3-hydroxypyruvate ⇌ D-glycerate + NAD(+) | intracellular | 1.1.1.26, 1.1.1.29, 1.1.1.79, 1.1.1.81 | Daes_2689 | -
D-Glycerate:NADP+ 2-oxidoreductase | H(+) + 3-hydroxypyruvate + NADPH ⇌ D-glycerate + NADP(+) | intracellular | 1.1.1.79, 1.1.1.81, 1.1.1.92 | Daes_2689 | -
ATP:(R)-glycerate 3-phosphotransferase | H(+) + 3-phospho-D-glycerate + ADP ⇌ D-glycerate + ATP | intracellular | 2.7.1.31 | MetaCyc_GH9Z_2743_MONOMER | -
glycolate:NADP+ oxidoreductase | H(+) + NADPH + glyoxylate ⇌ glycolate + NADP(+) | intracellular | 1.1.1.26, 1.1.1.79 | Daes_0792 or Daes_1070 or Daes_1071 | -
Glycolate:oxygen 2-oxidoreductase | hydrogen peroxide + glyoxylate ⇌ glycolate + dioxygen | intracellular | 1.1.3.-, 1.1.3.15 | Daes_0792 or Daes_1070 or Daes_1071 | -
2-Phosphoglycolate phosphohydrolase | H2O + 2-phosphonatoglycolate(3-) ⇌ glycolate + phosphate | intracellular | 3.1.3.18 | Daes_3291 | -
Glycolate:NAD+ oxidoreductase | H(+) + NADH(2-) + glyoxylate ⇌ glycolate + NAD(+) | intracellular | 1.1.1.26, 1.1.1.29, 1.1.1.79 | Daes_0792 or Daes_1070 or Daes_1071 | -
glycolate:acceptor 2-oxidoreductase | AH2 + glyoxylate ⇌ glycolate + an oxidized electron acceptor | intracellular | 1.1.99.14 | Daes_0792 or Daes_1070 or Daes_1071 | -
(S)-malate:NAD+ oxidoreductase | H(+) + NADH(2-) + oxaloacetate ⇌ NAD(+) + (S)-malate | intracellular | 1.1.1.299, 1.1.1.37, 1.1.1.38 | - | -
acetyl-CoA:glyoxylate C-acetyltransferase (thioester-hydrolysing, carboxymethyl-forming) | H2O + acetyl-CoA(4-) + glyoxylate ⇌ H(+) + CoA + (S)-malate | intracellular | 2.3.3.9, 4.1.3.2 | Daes_1158 or MetaCyc_GH9Z_1177_MONOMER | -
D-Ribulose 1,5-bisphosphate oxygenase | 2 H(+) + 3-phospho-D-glycerate + 2-phosphonatoglycolate(3-) ⇌ D-ribulose 1,5-bisphosphate(4-) + dioxygen | intracellular | 4.1.1.-, 4.1.1.39 | Daes_2544 | -
hydrogen-peroxide:hydrogen-peroxide oxidoreductase | 2 H2O + dioxygen ⇌ 2 hydrogen peroxide | intracellular | 1.11.1.21, 1.11.1.6 | Daes_0827 or MetaCyc_GH9Z_837_MONOMER | -

Subsystem: Glyoxylate and dicarboxylate metabolism